Edwardsiella_ictaluri_Metacyc (JunGeng/Microbiota-D3): L-isoleucine biosynthesis I (from threonine)
Organism: Edwardsiella ictaluri
5 reactions and 7 genes.

1. 2-iminobutanoate deaminase, EC 3.5.99.10
   2-iminobutanoate + H+ + H2O -> 2-oxobutanoate + ammonium  (system)
   Genes: ridA

2. (S)-2-aceto-2-hydroxybutanoate synthase;acetohydroxybutanoate synthase;pyruvate:2-oxobutanoate acetaldehydetransferase (decarboxylating), EC 2.2.1.6
   2-oxobutanoate + H+ + pyruvate -> (S)-2-aceto-2-hydroxybutanoate + CO2  (system)
   Genes: ilvG or ilvI or WP_107775190.1

3. (R)-2,3-dihydroxy-3-methylpentanoate isomeroreductase;(R)-2,3-dihydroxy-3-methylpentanoate:NADP+ oxidoreductase (isomerizing), EC 1.1.1.86
   (S)-2-aceto-2-hydroxybutanoate + NADPH + H+ -> (R)-2,3-dihydroxy-3-methylpentanoate + NADP+  (system)
   Genes: ilvC

4. 2,3-dihydroxy-3-methylvalerate hydro-lyase;(R)-2,3-dihydroxy-3-methylpentanoate dehydratase;dihydroxy-acid dehydratase, EC 4.2.1.9
   (R)-2,3-dihydroxy-3-methylpentanoate -> (S)-3-methyl-2-oxopentanoate + H2O  (system)
   Genes: ilvD

5. branched-chain-amino-acid aminotransferase;isoleucine transaminase;L-isoleucine:2-oxoglutarate aminotransferase, EC 2.6.1.42
   2-oxoglutarate + L-isoleucine <-> (S)-3-methyl-2-oxopentanoate + L-glutamate  (system)
   Genes: DB741_RS00325